Purine and Pyrimidine Biosynthesis in an organism or community that the file does not name
Subsystem of ModelinRefCondition_dhf_c (bgoli/cbmpy-dev), a genome-scale metabolic model of an organism or community that the file does not name. It holds 17 reactions.
The model file names no subsystems; reactions are grouped by the subsystem or pathway that their identifiers have in BiGG, VMH, KEGG or MetaCyc, so a group may be only a fragment of its pathway.

1. CTP synthase (glutamine), EC 6.3.4.2
   ATP + H2O + L-Glutamine + UTP => ADP + 2 H+ + Phosphate + L-Glutamate + CTP  (cytosol)

2. aspartate carbamoyltransferase, EC 2.1.3.2
   L-Aspartate + Carbamoyl phosphate => H+ + Phosphate + N-Carbamoyl-L-aspartate  (cytosol)

3. dihydroorotase, EC 3.5.2.3
   H2O + (S)-Dihydroorotate <=> H+ + N-Carbamoyl-L-aspartate  (cytosol)

4. adenylosuccinate lyase, EC 4.3.2.2
   (S)-2-[5-Amino-1-(5-phospho-D-ribosyl)imidazole-4-carboxamido]succinate <=> 5-Amino-1-(5-Phospho-D-ribosyl)imidazole-4-carboxamide + Fumarate  (cytosol)

5. phosphoribosylaminoimidazolecarboxamide formyltransferase, EC 2.1.2.3
   5-Amino-1-(5-Phospho-D-ribosyl)imidazole-4-carboxamide + 10-Formyltetrahydrofolate <=> 5-Formamido-1-(5-phospho-D-ribosyl)imidazole-4-carboxamide + 5,6,7,8-Tetrahydrofolate  (cytosol)

6. IMP cyclohydrolase, EC 2.1.2.3, 3.5.4.10
   H2O + IMP <=> 5-Formamido-1-(5-phospho-D-ribosyl)imidazole-4-carboxamide  (cytosol)

7. phosphoribosylglycinamide formyltransferase, EC 2.1.2.2
   10-Formyltetrahydrofolate + N1-(5-Phospho-D-ribosyl)glycinamide <=> H+ + 5,6,7,8-Tetrahydrofolate + N2-Formyl-N1-(5-phospho-D-ribosyl)glycinamide  (cytosol)

8. phosphoribosylformylglycinamidine synthase, EC 6.3.5.3
   ATP + H2O + L-Glutamine + N2-Formyl-N1-(5-phospho-D-ribosyl)glycinamide => ADP + H+ + Phosphate + L-Glutamate + 2-(Formamido)-N1-(5-phospho-D-ribosyl)acetamidine  (cytosol)

9. phosphoribosylaminoimidazole synthase, EC 6.3.3.1
   ATP + 2-(Formamido)-N1-(5-phospho-D-ribosyl)acetamidine => ADP + 2 H+ + Phosphate + 5-amino-1-(5-phospho-D-ribosyl)imidazole  (cytosol)

10. adenylsuccinate lyase, EC 4.3.2.2
   N6-(1,2-Dicarboxyethyl)-AMP <=> AMP + Fumarate  (cytosol)

11. IMP dehydrogenase, EC 1.1.1.205
   NAD+ + H2O + IMP => H+ + NADH + Xanthosine 5'-phosphate  (cytosol)

12. GMP synthase, EC 6.3.5.2
   ATP + Ammonium + Xanthosine 5'-phosphate => 2 H+ + Diphosphate + AMP + GMP  (cytosol)

13. GMP synthase, EC 6.3.5.2
   ATP + H2O + L-Glutamine + Xanthosine 5'-phosphate => 2 H+ + Diphosphate + L-Glutamate + AMP + GMP  (cytosol)

14. adenylosuccinate synthase, EC 6.3.4.4
   GTP + L-Aspartate + IMP => 2 H+ + Phosphate + N6-(1,2-Dicarboxyethyl)-AMP + GDP  (cytosol)

15. orotidine-5'-phosphate decarboxylase, EC 4.1.1.23
   H+ + Orotidine 5'-phosphate => CO2 + UMP  (cytosol)

16. orotate phosphoribosyltransferase, EC 2.4.2.10
   Diphosphate + Orotidine 5'-phosphate <=> 5-Phospho-alpha-D-ribose 1-diphosphate + Orotate  (cytosol)

17. glutamine phosphoribosyldiphosphate amidotransferase, EC 2.4.2.14
   H2O + L-Glutamine + 5-Phospho-alpha-D-ribose 1-diphosphate => Diphosphate + L-Glutamate + 5-Phospho-beta-D-ribosylamine  (cytosol)